One subsystem of AGORA2 Bifidobacterium animalis lactis DSM 10140, a genome-scale metabolic model of Bifidobacterium animalis lactis DSM 10140, version 2.01: 111 reactions and 10 genes.

reaction | equation | compartment | EC | gene rule | PMID
myristoyl-1-acylglycerol-3-phosphate O-acyltransferase | 1-tetradecanoyl-sn-glycerol 3-phosphate + Tetradecanoyl-CoA (n-C14:0CoA) -> Coenzyme A + 1,2-ditetradecanoyl-sn-glycerol 3-phosphate | cytosol | 2.3.1.51 | 555970.12.peg.259 or 555970.12.peg.1121 | -
CDP-diacylglycerol synthetase (n-C14:0) | CTP + proton + 1,2-ditetradecanoyl-sn-glycerol 3-phosphate -> CDP-1,2-ditetradecanoylglycerol + Diphosphate | cytosol | 2.7.7.41 | 555970.12.peg.793 | -
Phosphatidylglycerol synthase (n-C14:0) | CDP-1,2-ditetradecanoylglycerol + Glycerol 3-phosphate -> CMP + proton + Phosphatidylglycerophosphate (ditetradecanoyl, n-C14:0) | cytosol | 2.7.8.5 | 555970.12.peg.810 or 555970.12.peg.1131 or 555970.12.peg.840 | -
palmitoyl-1-acylglycerol-3-phosphate O-acyltransferase | 1-hexadecanoyl-sn-glycerol 3-phosphate + Palmitoyl-CoA (n-C16:0CoA) -> Coenzyme A + 1,2-dihexadecanoyl-sn-glycerol 3-phosphate | cytosol | 2.3.1.51 | 555970.12.peg.259 or 555970.12.peg.1121 | -
CDP-diacylglycerol synthetase (n-C16:0) | CTP + proton + 1,2-dihexadecanoyl-sn-glycerol 3-phosphate -> CDP-1,2-dihexadecanoylglycerol + Diphosphate | cytosol | 2.7.7.41 | 555970.12.peg.793 | -
Phosphatidylglycerol synthase (n-C16:0) | CDP-1,2-dihexadecanoylglycerol + Glycerol 3-phosphate -> CMP + proton + Phosphatidylglycerophosphate (dihexadecanoyl, n-C16:0) | cytosol | 2.7.8.5 | 555970.12.peg.810 or 555970.12.peg.1131 or 555970.12.peg.840 | -
anteisopentadecanoyl-1-acylglycerol-3-phosphate O-acyltransferase | 1-anteisopentadecanoyl-sn-glycerol 3-phosphate (12-methyl-tetradecanoyl, anteiso-C15) + fa4coa,Anteiso-C15:0 CoA Anteisopentadecanoyl-CoA -> Coenzyme A + proton + 1,2-dianteisopentadecanoyl-sn-glycerol 3-phosphate (12-methyl-tetradecanoyl, anteiso-C15) | cytosol | 2.3.1.51 | 555970.12.peg.259 or 555970.12.peg.1121 | -
anteisopentadecanoyl-phosphatidate cytidylyltransferase | CTP + proton + 1,2-dianteisopentadecanoyl-sn-glycerol 3-phosphate (12-methyl-tetradecanoyl, anteiso-C15) -> CDP-1,2-dianteisopentadecanoylglycerol (12-methyl-tetradecanoyl, anteiso-C15) + Diphosphate | cytosol | 2.7.7.41 | 555970.12.peg.793 | -
anteisopentadecanoyl-CDPdiacylglycerolsn-glycerol-3-phosphate 3-phosphatidyltransferase | CDP-1,2-dianteisopentadecanoylglycerol (12-methyl-tetradecanoyl, anteiso-C15) + Glycerol 3-phosphate -> CMP + proton + Phosphatidylglycerophosphate (12-methyl-tetradecanoyl, anteiso-C15) | cytosol | 2.7.8.5 | 555970.12.peg.810 or 555970.12.peg.1131 or 555970.12.peg.840 | -
isotetradecanoyl-1-acylglycerol-3-phosphate O-acyltransferase | 1-isotetradecanoyl-sn-glycerol 3-phosphate (12-methyl-tridecanoyl, iso-C14) + fa1coa,Iso-C14:0 CoA Isotetradecanoyl-CoA -> Coenzyme A + proton + 1,2-diisotetradecanoyl-sn-glycerol 3-phosphate (12-methyl-tridecanoyl, iso-C14) | cytosol | 2.3.1.51 | 555970.12.peg.259 or 555970.12.peg.1121 | -
isotetradecanoyl-phosphatidate cytidylyltransferase | CTP + proton + 1,2-diisotetradecanoyl-sn-glycerol 3-phosphate (12-methyl-tridecanoyl, iso-C14) -> CDP-1,2-diisotetradecanoylglycerol (12-methyl-tridecanoyl, iso-C14) + Diphosphate | cytosol | 2.7.7.41 | 555970.12.peg.793 | -
isotetradecanoyl-CDPdiacylglycerolsn-glycerol-3-phosphate 3-phosphatidyltransferase | CDP-1,2-diisotetradecanoylglycerol (12-methyl-tridecanoyl, iso-C14) + Glycerol 3-phosphate -> CMP + proton + Phosphatidylglycerophosphate (12-methyltridecanoyl, iso-C14) | cytosol | 2.7.8.5 | 555970.12.peg.810 or 555970.12.peg.1131 or 555970.12.peg.840 | -
isopentadecanoyl-1-acylglycerol-3-phosphate O-acyltransferase | 1-isopentadecanoyl-sn-glycerol 3-phosphate (13-methyl-tetradecanoyl, iso-C15) + fa3coa,Iso-C15:0 CoA Isopentadecanoyl-CoA -> Coenzyme A + proton + 1,2-diisopentadecanoyl-sn-glycerol 3-phosphate (13-methyl-tetradecanoyl, iso-C15) | cytosol | 2.3.1.51 | 555970.12.peg.259 or 555970.12.peg.1121 | -
isopentadecanoyl-phosphatidate cytidylyltransferase | CTP + proton + 1,2-diisopentadecanoyl-sn-glycerol 3-phosphate (13-methyl-tetradecanoyl, iso-C15) -> CDP-1,2-diisopentadecanoylglycerol (13-methyl-tetradecanoyl, iso-C15) + Diphosphate | cytosol | 2.7.7.41 | 555970.12.peg.793 | -
isopentadecanoyl-CDPdiacylglycerolsn-glycerol-3-phosphate 3-phosphatidyltransferase | CDP-1,2-diisopentadecanoylglycerol (13-methyl-tetradecanoyl, iso-C15) + Glycerol 3-phosphate -> CMP + proton + Phosphatidylglycerophosphate (13-methyltetradecanoyl, iso-C15) | cytosol | 2.7.8.5 | 555970.12.peg.810 or 555970.12.peg.1131 or 555970.12.peg.840 | -
isohexadecanoyl-1-acylglycerol-3-phosphate O-acyltransferase | 1-isohexadecanoyl-sn-glycerol 3-phosphate (14-methyl-pentadecanoyl, iso-C16) + fa6coa,Iso-C16:0 CoA Isohexadecanoyl-CoA -> Coenzyme A + proton + 1,2-diisohexadecanoyl-sn-glycerol 3-phosphate (14-methyl-pentadecanoyl, iso-C16) | cytosol | 2.3.1.51 | 555970.12.peg.259 or 555970.12.peg.1121 | -
isohexadecanoyl-phosphatidate cytidylyltransferase | CTP + proton + 1,2-diisohexadecanoyl-sn-glycerol 3-phosphate (14-methyl-pentadecanoyl, iso-C16) -> CDP-1,2-diisohexadecanoylglycerol (14-methyl-pentadecanoyl, iso-C16) + Diphosphate | cytosol | 2.7.7.41 | 555970.12.peg.793 | -
isohexadecanoyl-CDPdiacylglycerolsn-glycerol-3-phosphate 3-phosphatidyltransferase | CDP-1,2-diisohexadecanoylglycerol (14-methyl-pentadecanoyl, iso-C16) + Glycerol 3-phosphate -> CMP + proton + Phosphatidylglycerophosphate (14-methylpentadecanoyl, iso-C16) | cytosol | 2.7.8.5 | 555970.12.peg.810 or 555970.12.peg.1131 or 555970.12.peg.840 | -
1-tetradecanoyl-sn-glycerol 3-phosphate O-acyltransferase (n-C12:0) | 1-acyl-sn-glycerol 3-phosphate(2-) + Dodecanoyl-ACP (n-C12:0ACP) -> acyl carrier protein + 1,2-didodecanoyl-sn-glycerol 3-phosphate | cytosol | 2.3.1.51 | 555970.12.peg.259 or 555970.12.peg.1121 | -
2-methylbutanoyl-CoA[acyl-carrier-protein] transferase | 2-methylbutanoyl-CoA(4-) + acyl carrier protein <-> 2-methylbutanoyl-ACP,2-methylbutyryl-ACP + Coenzyme A | cytosol | 2.3.1.180 | - | -
14-methyl-hexa-decanoyl-ACP[acyl-carrier-protein] transferase | 14-methyl-hexa-decanoyl-ACP + Coenzyme A <-> acyl carrier protein + fa12coa,Anteiso-C17:0 CoA Anteisoheptadecanoyl-CoA | cytosol | 2.3.1.180 | - | -
15-methyl-hexa-decanoyl-ACP[acyl-carrier-protein] transferase | 15-methyl-hexa-decanoyl-ACP + Coenzyme A <-> acyl carrier protein + fa11coa, Iso-C17:0 CoA Isoheptadecanoyl-CoA | cytosol | 2.3.1.180 | - | -
3-methylbutanoyl-CoA[acyl-carrier-protein] transferase | acyl carrier protein + Isovaleryl-CoA <-> 3-methylbutanoyl-ACP,isovaleryl-ACP + Coenzyme A | cytosol | 2.3.1.180 | - | -
stearyl-ACP[acyl-carrier-protein] transferase | Coenzyme A + Octadecanoyl-ACP (n-C18:0ACP) <-> acyl carrier protein + Stearoyl-CoA (n-C18:0CoA) | cytosol | 2.3.1.180 | - | -
stearoyl-1-acylglycerol-3-phosphate O-acyltransferase | 1-octadecanoyl-sn-glycerol 3-phosphate + Stearoyl-CoA (n-C18:0CoA) -> Coenzyme A + 1,2-dioctadecanoyl-sn-glycerol 3-phosphate | cytosol | 2.3.1.51 | 555970.12.peg.259 or 555970.12.peg.1121 | -
CDP-diacylglycerol synthetase (n-C18:0) | CTP + proton + 1,2-dioctadecanoyl-sn-glycerol 3-phosphate -> CDP-1,2-dioctadecanoylglycerol + Diphosphate | cytosol | 2.7.7.41 | 555970.12.peg.793 | -
Phosphatidylglycerol synthase (n-C18:0) | CDP-1,2-dioctadecanoylglycerol + Glycerol 3-phosphate -> CMP + proton + Phosphatidylglycerophosphate (dioctadecanoyl, n-C18:0) | cytosol | 2.7.8.5 | 555970.12.peg.810 or 555970.12.peg.1131 or 555970.12.peg.840 | -
phosphatidylglycerol phosphate phosphatase (n-C18:0) | Water + Phosphatidylglycerophosphate (dioctadecanoyl, n-C18:0) -> Phosphatidylglycerol (dioctadecanoyl, n-C18:0) + hydrogenphosphate | cytosol | 3.1.3.27 | - | -
stearoyl-cardiolipin synthase | 2 Phosphatidylglycerol (dioctadecanoyl, n-C18:0) <-> cardiolipin (tetraoctadecanoyl, n-C18:0) + Glycerol | cytosol | 2.7.8.- | - | -
anteisoheptadecanoyl-cardiolipin synthase | 2 Phosphatidylglycerol (14-methyl-hexadecanoyl, anteiso-C17) <-> cardiolipin (14-methyl-hexadecanoyl, anteiso-C17) + Glycerol | cytosol | 2.7.8.- | - | -
isoheptadecanoyl-cardiolipin synthase | 2 Phosphatidylglycerol (15-methyl-hexadecanoyl, iso-C17) <-> cardiolipin (15-methyl-hexadecanoyl, iso-C17) + Glycerol | cytosol | 2.7.8.- | - | -
Glycerol dehydrogenase | Glycerol + Nicotinamide adenine dinucleotide -> glycerone + proton + Nicotinamide adenine dinucleotide - reduced | cytosol | 1.1.1.6 | 555970.12.peg.602 | -
Phosphatidylserine syntase (n-C18:0) | CDP-1,2-dioctadecanoylglycerol + L-serine -> CMP + proton + phosphatidylserine (dioctadecanoyl, n-C18:0) | cytosol | 2.7.8.8 | - | -
Phosphatidylserine decarboxylase (n-C18:0) | proton + phosphatidylserine (dioctadecanoyl, n-C18:0) -> Carbon dioxide + phosphatidylethanolamine (dioctadecanoyl, n-C18:0) | cytosol | 4.1.1.65 | - | -
isoheptadecanoyl-1-acylglycerol-3-phosphate O-acyltransferase | 1-isoheptadecanoyl-sn-glycerol 3-phosphate (15-methyl-hexadecanoyl, iso-C17) + fa11coa, Iso-C17:0 CoA Isoheptadecanoyl-CoA -> Coenzyme A + 1,2-diisoheptadecanoyl-sn-glycerol 3-phosphate (15-methyl-hexadecanoyl, iso-C17) | cytosol | 2.3.1.51 | 555970.12.peg.259 or 555970.12.peg.1121 | -
isoheptadecanoyl-phosphatidate cytidylyltransferase | CTP + proton + 1,2-diisoheptadecanoyl-sn-glycerol 3-phosphate (15-methyl-hexadecanoyl, iso-C17) -> CDP-1,2-diisoheptadecanoylglycerol (15-methyl-hexadecanoyl, iso-C17) + Diphosphate | cytosol | 2.7.7.41 | 555970.12.peg.793 | -
isoheptadecanoyl-CDPdiacylglycerolsn-glycerol-3-phosphate 3-phosphatidyltransferase | CDP-1,2-diisoheptadecanoylglycerol (15-methyl-hexadecanoyl, iso-C17) + Glycerol 3-phosphate -> CMP + proton + Phosphatidylglycerophosphate (15-methyl-hexadecanoyl, iso-C17) | cytosol | 2.7.8.5 | 555970.12.peg.810 or 555970.12.peg.1131 or 555970.12.peg.840 | -
isoheptadecanoyl-Phosphatidylglycerophosphate phosphohydrolase | Water + Phosphatidylglycerophosphate (15-methyl-hexadecanoyl, iso-C17) -> Phosphatidylglycerol (15-methyl-hexadecanoyl, iso-C17) + hydrogenphosphate | cytosol | 3.1.3.27 | - | -
isoheptadecanoyl-CDPdiacylglycerol-serine O-phosphatidyltransferase | CDP-1,2-diisoheptadecanoylglycerol (15-methyl-hexadecanoyl, iso-C17) + L-serine -> CMP + proton + Phosphatidylserine (15-methyl-hexadecanoyl, iso-C17) | cytosol | 2.7.8.8 | - | -
isoheptadecanoyl-phosphatidylserine decarboxylase | proton + Phosphatidylserine (15-methyl-hexadecanoyl, iso-C17) -> Carbon dioxide + Phosphatidylethanolamine (15-methyl-hexadecanoyl, iso-C17) | cytosol | 4.1.1.65 | - | -
isoheptadecanoyl-glycerol-3-phosphate O-acyltransferase | Glycerol 3-phosphate + fa11coa, Iso-C17:0 CoA Isoheptadecanoyl-CoA -> 1-isoheptadecanoyl-sn-glycerol 3-phosphate (15-methyl-hexadecanoyl, iso-C17) + Coenzyme A | cytosol | 2.3.1.15 | - | -
anteisoheptadecanoyl-1-acylglycerol-3-phosphate O-acyltransferase | 1-anteisoheptadecanoyl-sn-glycerol 3-phosphate (14-methyl-hexadecanoyl, anteiso-C17) + fa12coa,Anteiso-C17:0 CoA Anteisoheptadecanoyl-CoA -> Coenzyme A + 1,2-dianteisoheptadecanoyl-sn-glycerol 3-phosphate (14-methyl-hexadecanoyl, anteiso-C17) | cytosol | 2.3.1.51 | 555970.12.peg.259 or 555970.12.peg.1121 | -
anteisoheptadecanoyl-phosphatidate cytidylyltransferase | CTP + proton + 1,2-dianteisoheptadecanoyl-sn-glycerol 3-phosphate (14-methyl-hexadecanoyl, anteiso-C17) -> CDP-1,2-dianteisoheptadecanoylglycerol (14-methyl-hexadecanoyl, anteiso-C17) + Diphosphate | cytosol | 2.7.7.41 | 555970.12.peg.793 | -
anteisoheptadecanoyl-CDPdiacylglycerolsn-glycerol-3-phosphate 3-phosphatidyltransferase | CDP-1,2-dianteisoheptadecanoylglycerol (14-methyl-hexadecanoyl, anteiso-C17) + Glycerol 3-phosphate -> CMP + proton + Phosphatidylglycerophosphate (14-methyl-hexadecanoyl, anteiso-C17) | cytosol | 2.7.8.5 | 555970.12.peg.810 or 555970.12.peg.1131 or 555970.12.peg.840 | -
anteisoheptadecanoyl-Phosphatidylglycerophosphate phosphohydrolase | Water + Phosphatidylglycerophosphate (14-methyl-hexadecanoyl, anteiso-C17) -> Phosphatidylglycerol (14-methyl-hexadecanoyl, anteiso-C17) + hydrogenphosphate | cytosol | 3.1.3.27 | - | -
anteisoheptadecanoyl-CDPdiacylglycerol-serine O-phosphatidyltransferase | CDP-1,2-dianteisoheptadecanoylglycerol (14-methyl-hexadecanoyl, anteiso-C17) + L-serine -> CMP + proton + Phosphatidylserine (14-methyl-hexadecanoyl, anteiso-C17) | cytosol | 2.7.8.8 | - | -
anteisoheptadecanoyl-phosphatidylserine decarboxylase | proton + Phosphatidylserine (14-methyl-hexadecanoyl, anteiso-C17) -> Carbon dioxide + Phosphatidylethanolamine (14-methyl-hexadecanoyl, anteiso-C17) | cytosol | 4.1.1.65 | - | -
anteisoheptadecanoyl-glycerol-3-phosphate O-acyltransferase | fa12coa,Anteiso-C17:0 CoA Anteisoheptadecanoyl-CoA + Glycerol 3-phosphate -> 1-anteisoheptadecanoyl-sn-glycerol 3-phosphate (14-methyl-hexadecanoyl, anteiso-C17) + Coenzyme A | cytosol | 2.3.1.15 | - | -
CDP-diacylglycerol synthetase (n-C12:0) | CTP + proton + 1,2-didodecanoyl-sn-glycerol 3-phosphate -> CDP-1,2-didodecanoylglycerol + Diphosphate | cytosol | 2.7.7.41 | 555970.12.peg.793 | -
Phosphatidylglycerol synthase (n-C12:0) | CDP-1,2-didodecanoylglycerol + Glycerol 3-phosphate -> CMP + proton + Phosphatidylglycerophosphate (didodecanoyl, n-C12:0) | cytosol | 2.7.8.5 | 555970.12.peg.810 or 555970.12.peg.1131 or 555970.12.peg.840 | -
1-tetradecanoyl-sn-glycerol 3-phosphate O-acyltransferase (n-C14:0) | 1-tetradecanoyl-sn-glycerol 3-phosphate + Myristoyl-ACP (n-C14:0ACP) -> acyl carrier protein + 1,2-ditetradecanoyl-sn-glycerol 3-phosphate | cytosol | 2.3.1.51 | 555970.12.peg.259 or 555970.12.peg.1121 | -
1-tetradec-7-enoyl-sn-glycerol 3-phosphate O-acyltransferase (n-C14:1) | 1-tetradec-7-enoyl-sn-glycerol 3-phosphate + cis-tetradec-7-enoyl-[acyl-carrier protein] (n-C14:1) -> acyl carrier protein + 1,2-ditetradec-7-enoyl-sn-glycerol 3-phosphate | cytosol | 2.3.1.51 | 555970.12.peg.259 or 555970.12.peg.1121 | -
CDP-diacylglycerol synthetase (n-C14:1) | CTP + proton + 1,2-ditetradec-7-enoyl-sn-glycerol 3-phosphate -> CDP-1,2-ditetradec-7-enoylglycerol + Diphosphate | cytosol | 2.7.7.41 | 555970.12.peg.793 | -
Phosphatidylglycerol synthase (n-C14:1) | CDP-1,2-ditetradec-7-enoylglycerol + Glycerol 3-phosphate -> CMP + proton + Phosphatidylglycerophosphate (ditetradec-7-enoyl, n-C14:1) | cytosol | 2.7.8.5 | 555970.12.peg.810 or 555970.12.peg.1131 or 555970.12.peg.840 | -
1-hexadecanoyl-sn-glycerol 3-phosphate O-acyltransferase (n-C16:0) | 1-hexadecanoyl-sn-glycerol 3-phosphate + Palmitoyl-ACP (n-C16:0ACP) -> acyl carrier protein + 1,2-dihexadecanoyl-sn-glycerol 3-phosphate | cytosol | 2.3.1.51 | 555970.12.peg.259 or 555970.12.peg.1121 | -
1-hexadec-7-enoyl-sn-glycerol 3-phosphate O-acyltransferase (n-C16:1) | 1-hexadec-9-enoyl-sn-glycerol 3-phosphate + cis-hexadec-9-enoyl-[acyl-carrier protein] (n-C16:1) -> acyl carrier protein + 1,2-dihexadec-9-enoyl-sn-glycerol 3-phosphate | cytosol | 2.3.1.51 | 555970.12.peg.259 or 555970.12.peg.1121 | -
CDP-diacylglycerol synthetase (n-C16:1) | CTP + proton + 1,2-dihexadec-9-enoyl-sn-glycerol 3-phosphate -> CDP-1,2-dihexadec-9-enoylglycerol + Diphosphate | cytosol | 2.7.7.41 | 555970.12.peg.793 | -
Phosphatidylglycerol synthase (n-C16:1) | CDP-1,2-dihexadec-9-enoylglycerol + Glycerol 3-phosphate -> CMP + proton + Phosphatidylglycerophosphate (dihexadec-9-enoyl, n-C16:1) | cytosol | 2.7.8.5 | 555970.12.peg.810 or 555970.12.peg.1131 or 555970.12.peg.840 | -
1-octadec-7-enoyl-sn-glycerol 3-phosphate O-acyltransferase (n-C18:1) | 1-octadec-11-enoyl-sn-glycerol 3-phosphate + cis-octadec-11-enoyl-[acyl-carrier protein] (n-C18:1) -> acyl carrier protein + 1,2-dioctadec-11-enoyl-sn-glycerol 3-phosphate | cytosol | 2.3.1.51 | 555970.12.peg.259 or 555970.12.peg.1121 | -
CDP-diacylglycerol synthetase (n-C18:1) | CTP + proton + 1,2-dioctadec-11-enoyl-sn-glycerol 3-phosphate -> CDP-1,2-dioctadec-11-enoylglycerol + Diphosphate | cytosol | 2.7.7.41 | 555970.12.peg.793 | -
Phosphatidylglycerol synthase (n-C18:1) | CDP-1,2-dioctadec-11-enoylglycerol + Glycerol 3-phosphate -> CMP + proton + Phosphatidylglycerophosphate (dioctadec-11-enoyl, n-C18:1) | cytosol | 2.7.8.5 | 555970.12.peg.810 or 555970.12.peg.1131 or 555970.12.peg.840 | -
Glycerophosphodiester Phosphodiesterase (Glycerophosphocholine) | sn-Glycero-3-phosphocholine + Water -> Choline + Glycerol 3-phosphate + proton | cytosol | 3.1.4.2, 3.1.4.46 | 555970.12.peg.204 | -
glycerol-3-phosphate acyltransferase (C18:0) | Glycerol 3-phosphate + Octadecanoyl-ACP (n-C18:0ACP) -> 1-octadecanoyl-sn-glycerol 3-phosphate + acyl carrier protein | cytosol | 2.3.1.15 | - | -
1-octadecanoyl-sn-glycerol 3-phosphate O-acyltransferase (n-C18:0) | 1-octadecanoyl-sn-glycerol 3-phosphate + Octadecanoyl-ACP (n-C18:0ACP) -> acyl carrier protein + 1,2-dioctadecanoyl-sn-glycerol 3-phosphate | cytosol | 2.3.1.51 | 555970.12.peg.259 or 555970.12.peg.1121 | -
Lysophospholipase L1 (2-acylglycerophosphotidate, n-C18:0) | 1-octadecanoyl-sn-glycerol 3-phosphate + Water -> Glycerol 3-phosphate + proton + octadecanoate (n-C18:0) | cytosol | 3.1.1.5 | 555970.12.peg.95 | -
glycerol-3-phosphate cytidylyltransferase | CTP + Glycerol 3-phosphate + proton -> CDPglycerol + Diphosphate | cytosol | 2.7.7.39 | - | -
Glycerol-3-Phosphate Dehydrogenase (NAD) | Glycerol 3-phosphate + Nicotinamide adenine dinucleotide <-> Dihydroxyacetone phosphate + proton + Nicotinamide adenine dinucleotide - reduced | cytosol | 1.1.1.94 | 555970.12.peg.260 | -
glycerol-3-phosphate dehydrogenase (NADP) | Glycerol 3-phosphate + Nicotinamide adenine dinucleotide phosphate -> Dihydroxyacetone phosphate + proton + Nicotinamide adenine dinucleotide phosphate - reduced | cytosol | 1.1.1.94 | 555970.12.peg.260 | -
Lysophospholipase L1 (2-acylglycerophosphotidate, n-C12:0) | 1-acyl-sn-glycerol 3-phosphate(2-) + Water -> laurate + Glycerol 3-phosphate + proton | cytosol | 3.1.1.5 | 555970.12.peg.95 | -
Lysophospholipase L1 (2-acylglycerophosphotidate, n-C14:0) | 1-tetradecanoyl-sn-glycerol 3-phosphate + Water -> Glycerol 3-phosphate + proton + tetradecanoate (n-C14:0) | cytosol | 3.1.1.5 | 555970.12.peg.95 | -
Lysophospholipase L1 (2-acylglycerophosphotidate, n-C14:1) | 1-tetradec-7-enoyl-sn-glycerol 3-phosphate + Water -> Glycerol 3-phosphate + proton + tetradecenoate (n-C14:1) | cytosol | 3.1.1.5 | 555970.12.peg.95 | -
Lysophospholipase L1 (2-acylglycerophosphotidate, n-C16:0) | 1-hexadecanoyl-sn-glycerol 3-phosphate + Water -> Glycerol 3-phosphate + proton + Hexadecanoate (n-C16:0) | cytosol | 3.1.1.5 | 555970.12.peg.95 | -
Lysophospholipase L1 (2-acylglycerophosphotidate, n-C16:1) | 1-hexadec-9-enoyl-sn-glycerol 3-phosphate + Water -> Glycerol 3-phosphate + proton + Hexadecenoate (n-C16:1) | cytosol | 3.1.1.5 | 555970.12.peg.95 | -
Lysophospholipase L1 (2-acylglycerophosphotidate, n-C18:1) | 1-octadec-11-enoyl-sn-glycerol 3-phosphate + Water -> Glycerol 3-phosphate + proton + octadecenoate (n-C18:1) | cytosol | 3.1.1.5 | 555970.12.peg.95 | -
Lysophospholipase L1 (2-acylglycerophosphoethanolamine, n-C12:0) | 1-Acyl-sn-glycero-3-phosphoethanolamine (n-C12:0) + Water -> laurate + sn-Glycero-3-phosphoethanolamine + proton | cytosol | 3.1.1.5 | 555970.12.peg.95 | -
Glycerophosphodiester phosphodiesterase (Glycerophosphoethanolamine) | sn-Glycero-3-phosphoethanolamine + Water -> Ethanolamine + Glycerol 3-phosphate + proton | cytosol | 3.1.4.46 | 555970.12.peg.204 | -
Lysophospholipase L1 (2-acylglycerophosphoethanolamine, n-C14:0) | 1-Acyl-sn-glycero-3-phosphoethanolamine (n-C14:0) + Water -> sn-Glycero-3-phosphoethanolamine + proton + tetradecanoate (n-C14:0) | cytosol | 3.1.1.5 | 555970.12.peg.95 | -
Lysophospholipase L1 (2-acylglycerophosphoethanolamine, n-C14:1) | 1-Acyl-sn-glycero-3-phosphoethanolamine (n-C14:1) + Water -> sn-Glycero-3-phosphoethanolamine + proton + tetradecenoate (n-C14:1) | cytosol | 3.1.1.5 | 555970.12.peg.95 | -
Lysophospholipase L1 (2-acylglycerophosphoethanolamine, n-C16:0) | 1-Acyl-sn-glycero-3-phosphoethanolamine (n-C16:0) + Water -> sn-Glycero-3-phosphoethanolamine + proton + Hexadecanoate (n-C16:0) | cytosol | 3.1.1.5 | 555970.12.peg.95 | -
Lysophospholipase L1 (2-acylglycerophosphoethanolamine, n-C16:1) | 1-Acyl-sn-glycero-3-phosphoethanolamine (n-C16:1) + Water -> sn-Glycero-3-phosphoethanolamine + proton + Hexadecenoate (n-C16:1) | cytosol | 3.1.1.5 | 555970.12.peg.95 | -
Lysophospholipase L1 (2-acylglycerophosphoethanolamine, n-C18:0) | 1-Acyl-sn-glycero-3-phosphoethanolamine (n-C18:0) + Water -> sn-Glycero-3-phosphoethanolamine + proton + octadecanoate (n-C18:0) | cytosol | 3.1.1.5 | 555970.12.peg.95 | -
Lysophospholipase L1 (2-acylglycerophosphoethanolamine, n-C18:1) | 1-Acyl-sn-glycero-3-phosphoethanolamine (n-C18:1) + Water -> sn-Glycero-3-phosphoethanolamine + proton + octadecenoate (n-C18:1) | cytosol | 3.1.1.5 | 555970.12.peg.95 | -
Lysophospholipase L1 (2-acylglycerophosphoglycerol, n-C12:0) | 1-Acyl-sn-glycero-3-phosphoglycerol (n-C12:0) + Water -> laurate + Glycerophosphoglycerol + proton | cytosol | 3.1.1.5 | 555970.12.peg.95 | -
Glycerophosphodiester phosphodiesterase (Glycerophosphoglycerol) | Glycerophosphoglycerol + Water -> Glycerol 3-phosphate + Glycerol + proton | cytosol | 3.1.4.46 | 555970.12.peg.204 | -
Lysophospholipase L1 (2-acylglycerophosphoglycerol, n-C14:0) | 1-Acyl-sn-glycero-3-phosphoglycerol (n-C14:0) + Water -> Glycerophosphoglycerol + proton + tetradecanoate (n-C14:0) | cytosol | 3.1.1.5 | 555970.12.peg.95 | -
Lysophospholipase L1 (2-acylglycerophosphoglycerol, n-C14:1) | 1-Acyl-sn-glycero-3-phosphoglycerol (n-C14:1) + Water -> Glycerophosphoglycerol + proton + tetradecenoate (n-C14:1) | cytosol | 3.1.1.5 | 555970.12.peg.95 | -
Lysophospholipase L1 (2-acylglycerophosphoglycerol, n-C16:0) | 1-Acyl-sn-glycero-3-phosphoglycerol (n-C16:0) + Water -> Glycerophosphoglycerol + proton + Hexadecanoate (n-C16:0) | cytosol | 3.1.1.5 | 555970.12.peg.95 | -
Lysophospholipase L1 (2-acylglycerophosphoglycerol, n-C16:1) | 1-Acyl-sn-glycero-3-phosphoglycerol (n-C16:1) + Water -> Glycerophosphoglycerol + proton + Hexadecenoate (n-C16:1) | cytosol | 3.1.1.5 | 555970.12.peg.95 | -
Lysophospholipase L1 (2-acylglycerophosphoglycerol, n-C18:0) | 1-Acyl-sn-glycero-3-phosphoglycerol (n-C18:0) + Water -> Glycerophosphoglycerol + proton + octadecanoate (n-C18:0) | cytosol | 3.1.1.5 | 555970.12.peg.95 | -
Lysophospholipase L1 (2-acylglycerophosphoglycerol, n-C18:1) | 1-Acyl-sn-glycero-3-phosphoglycerol (n-C18:1) + Water -> Glycerophosphoglycerol + proton + octadecenoate (n-C18:1) | cytosol | 3.1.1.5 | 555970.12.peg.95 | -
Lysophospholipase L2 (2-acylglycerophosphotidate, n-C12:0) | 2-dodecanoyl-sn-glycerol 3-phosphate + Water -> laurate + Glycerol 3-phosphate + 2 proton | cytosol | 3.1.1.5 | 555970.12.peg.95 | -
Lysophospholipase L2 (2-acylglycerophosphotidate, n-C14:0) | 2-tetradecanoyl-sn-glycerol 3-phosphate + Water -> Glycerol 3-phosphate + 2 proton + tetradecanoate (n-C14:0) | cytosol | 3.1.1.5 | 555970.12.peg.95 | -
Lysophospholipase L2 (2-acylglycerophosphotidate, n-C14:1) | 2-tetradec-7-enoyl-sn-glycerol 3-phosphate + Water -> Glycerol 3-phosphate + 2 proton + tetradecenoate (n-C14:1) | cytosol | 3.1.1.5 | 555970.12.peg.95 | -
Lysophospholipase L2 (2-acylglycerophosphotidate, n-C16:0) | 2-hexadecanoyl-sn-glycerol 3-phosphate + Water -> Glycerol 3-phosphate + 2 proton + Hexadecanoate (n-C16:0) | cytosol | 3.1.1.5 | 555970.12.peg.95 | -
Lysophospholipase L2 (2-acylglycerophosphotidate, n-C16:1) | 2-hexadec-9-enoyl-sn-glycerol 3-phosphate + Water -> Glycerol 3-phosphate + 2 proton + Hexadecenoate (n-C16:1) | cytosol | 3.1.1.5 | 555970.12.peg.95 | -
Lysophospholipase L2 (2-acylglycerophosphotidate, n-C18:0) | 2-octadecanoyl-sn-glycerol 3-phosphate + Water -> Glycerol 3-phosphate + 2 proton + octadecanoate (n-C18:0) | cytosol | 3.1.1.5 | 555970.12.peg.95 | -
Lysophospholipase L2 (2-acylglycerophosphotidate, n-C18:1) | 2-octadec-11-enoyl-sn-glycerol 3-phosphate + Water -> Glycerol 3-phosphate + 2 proton + octadecenoate (n-C18:1) | cytosol | 3.1.1.5 | 555970.12.peg.95 | -
Lysophospholipase L2 (2-acylglycerophosphoethanolamine, n-C12:0) | 2-Acyl-sn-glycero-3-phosphoethanolamine (n-C12:0) + Water -> laurate + sn-Glycero-3-phosphoethanolamine + proton | cytosol | 3.1.1.5 | 555970.12.peg.95 | -
Lysophospholipase L2 (2-acylglycerophosphoethanolamine, n-C14:0) | 2-Acyl-sn-glycero-3-phosphoethanolamine (n-C14:0) + Water -> sn-Glycero-3-phosphoethanolamine + proton + tetradecanoate (n-C14:0) | cytosol | 3.1.1.5 | 555970.12.peg.95 | -
Lysophospholipase L2 (2-acylglycerophosphoethanolamine, n-C14:1) | 2-Acyl-sn-glycero-3-phosphoethanolamine (n-C14:1) + Water -> sn-Glycero-3-phosphoethanolamine + proton + tetradecenoate (n-C14:1) | cytosol | 3.1.1.5 | 555970.12.peg.95 | -
Lysophospholipase L2 (2-acylglycerophosphoethanolamine, n-C16:0) | 2-Acyl-sn-glycero-3-phosphoethanolamine (n-C16:0) + Water -> sn-Glycero-3-phosphoethanolamine + proton + Hexadecanoate (n-C16:0) | cytosol | 3.1.1.5 | 555970.12.peg.95 | -
Lysophospholipase L2 (2-acylglycerophosphoethanolamine, n-C16:1) | 2-Acyl-sn-glycero-3-phosphoethanolamine (n-C16:1) + Water -> sn-Glycero-3-phosphoethanolamine + proton + Hexadecenoate (n-C16:1) | cytosol | 3.1.1.5 | 555970.12.peg.95 | -
Lysophospholipase L2 (2-acylglycerophosphoethanolamine, n-C18:0) | 2-Acyl-sn-glycero-3-phosphoethanolamine (n-C18:0) + Water -> sn-Glycero-3-phosphoethanolamine + proton + octadecanoate (n-C18:0) | cytosol | 3.1.1.5 | 555970.12.peg.95 | -
Lysophospholipase L2 (2-acylglycerophosphoethanolamine, n-C18:1) | 2-Acyl-sn-glycero-3-phosphoethanolamine (n-C18:1) + Water -> sn-Glycero-3-phosphoethanolamine + proton + octadecenoate (n-C18:1) | cytosol | 3.1.1.5 | 555970.12.peg.95 | -
Lysophospholipase L2 (2-acylglycerophosphoglycerol, n-C12:0) | 2-Acyl-sn-glycero-3-phosphoglycerol (n-C12:0) + Water -> laurate + Glycerophosphoglycerol + proton | cytosol | 3.1.1.5 | 555970.12.peg.95 | -
Lysophospholipase L2 (2-acylglycerophosphoglycerol, n-C14:0) | 2-Acyl-sn-glycero-3-phosphoglycerol (n-C14:0) + Water -> Glycerophosphoglycerol + proton + tetradecanoate (n-C14:0) | cytosol | 3.1.1.5 | 555970.12.peg.95 | -
Lysophospholipase L2 (2-acylglycerophosphoglycerol, n-C14:1) | 2-Acyl-sn-glycero-3-phosphoglycerol (n-C14:1) + Water -> Glycerophosphoglycerol + proton + tetradecenoate (n-C14:1) | cytosol | 3.1.1.5 | 555970.12.peg.95 | -
Lysophospholipase L2 (2-acylglycerophosphoglycerol, n-C16:0) | 2-Acyl-sn-glycero-3-phosphoglycerol (n-C16:0) + Water -> Glycerophosphoglycerol + proton + Hexadecanoate (n-C16:0) | cytosol | 3.1.1.5 | 555970.12.peg.95 | -
Lysophospholipase L2 (2-acylglycerophosphoglycerol, n-C16:1) | 2-Acyl-sn-glycero-3-phosphoglycerol (n-C16:1) + Water -> Glycerophosphoglycerol + proton + Hexadecenoate (n-C16:1) | cytosol | 3.1.1.5 | 555970.12.peg.95 | -
Lysophospholipase L2 (2-acylglycerophosphoglycerol, n-C18:0) | 2-Acyl-sn-glycero-3-phosphoglycerol (n-C18:0) + Water -> Glycerophosphoglycerol + proton + octadecanoate (n-C18:0) | cytosol | 3.1.1.5 | 555970.12.peg.95 | -
Lysophospholipase L2 (2-acylglycerophosphoglycerol, n-C18:1) | 2-Acyl-sn-glycero-3-phosphoglycerol (n-C18:1) + Water -> Glycerophosphoglycerol + proton + octadecenoate (n-C18:1) | cytosol | 3.1.1.5 | 555970.12.peg.95 | -

Subsystem: Glycerophospholipid metabolism